SRR9274990.asm1 (Gibbons-Lab/2021_microbiome_course_data): Cell Wall/Membrane/Envelope Metabolism
Organism: an organism or community that the file does not name
3 reactions and 2 genes.
The model file names no subsystems; reactions are grouped by the subsystem or pathway that their identifiers have in BiGG, VMH, KEGG or MetaCyc, so a group may be only a fragment of its pathway.

1. UDP-N-acetylglucosamine diphosphorylase (UAGDP_1)
   N-Acetyl-D-glucosamine 1-phosphate + UTP + H+ => Diphosphate + UDP-N-acetyl-D-glucosamine  (cytosol)
   Genes: k141_66_10

2. UDP-N-acetylglucosamine 1-carboxyvinyltransferase (UAGCVT_1)
   Phosphoenolpyruvate + UDP-N-acetyl-D-glucosamine => Phosphate + UDP-N-acetyl-3-O-(1-carboxyvinyl)-D-glucosamine  (cytosol)
   Genes: k141_8_26

3. UDP-N-acetylglucosamine-N-acetylmuramyl-(pentapeptide)pyrophosphoryl-undecaprenol N-acetylglucosamine transferase (UAGPT2_1)
   Undecaprenyl-diphospho-N-acetylmuramoyl-L-alanyl-gamma-D-glutamyl-L-lysyl-D-alanyl-D-alanine + UDP-N-acetyl-D-glucosamine <=> Undecaprenyl-diphospho-N-acetylmuramoyl-(N-acetylglucosamine)-L-alanyl-gamma-D-glutamyl-L-lysyl-D-alanyl-D-alanine + UDP + H+  (cytosol)